Ribosome - Dehalococcoides mccartyi CG1
KEGG pathway dmx03010
Organism: Dehalococcoides mccartyi CG1 (Prokaryotes > Bacteria > Chloroflexota > Dehalococcoides)
Genes are placed on KEGG's reference pathway by orthology. The organism may not use every step.
Class: Genetic Information Processing > Translation

## Genes
X792_01810: 30S ribosomal protein S2 [K02967]
X792_02320: 30S ribosomal protein S3 [K02982]
X792_02425: 30S ribosomal protein S4 [K02986]
X792_02375: 30S ribosomal protein S5 [K02988]
X792_04810: 30S ribosomal protein S6 [K02990]
X792_02275: 30S ribosomal protein S7 [K02992]
X792_02360: 30S ribosomal protein S8 [K02994]
X792_02450: 30S ribosomal protein S9 [K02996]
rpsJ (X792_02285): 30S ribosomal protein S10 [K02946]
X792_02420: 30S ribosomal protein S11 [K02948]
X792_02270: 30S ribosomal protein S12 [K02950]
X792_02415: 30S ribosomal protein S13 [K02952]
rpsN (X792_02355): 30S ribosomal protein S14 [K02954]
X792_04415: 30S ribosomal protein S15 [K02956]
rpsP (X792_02750): 30S ribosomal protein S16 [K02959]
X792_02335: 30S ribosomal protein S17 [K02961]
X792_04800: 30S ribosomal protein S18 [K02963]
X792_02310: 30S ribosomal protein S19 [K02965]
X792_08210: 30S ribosomal protein S20 [K02968]
X792_01685: 30S ribosomal protein S21 [K02970]
X792_04530: 50S ribosomal protein L1 [K02863]
rplB (X792_02305): 50S ribosomal protein L2 [K02886]
X792_02290: 50S ribosomal protein L3 [K02906]
X792_02295: 50S ribosomal protein L4 [K02926]
X792_02350: 50S ribosomal protein L5 [K02931]
X792_02365: 50S ribosomal protein L6 [K02933]
rplL (X792_04520): 50S ribosomal protein L7/L12 [K02935]
X792_02625: 50S ribosomal protein L9 [K02939]
X792_04525: 50S ribosomal protein L10 [K02864]
X792_04535: 50S ribosomal protein L11 [K02867]
X792_02445: 50S ribosomal protein L13 [K02871]
X792_02340: 50S ribosomal protein L14 [K02874]
X792_02385: 50S ribosomal protein L15 [K02876]
X792_02325: 50S ribosomal protein L16 [K02878]
X792_02435: 50S ribosomal protein L17 [K02879]
X792_02370: 50S ribosomal protein L18 [K02881]
X792_01625: 50S ribosomal protein L19 [K02884]
X792_03475: 50S ribosomal protein L20 [K02887]
X792_06195: 50S ribosomal protein L21 [K02888]
X792_02315: 50S ribosomal protein L22 [K02890]
X792_02300: 50S ribosomal protein L23 [K02892]
X792_02345: 50S ribosomal protein L24 [K02895]
X792_06820: 50S ribosomal protein L25 [K02897]
X792_06200: 50S ribosomal protein L27 [K02899]
X792_05870: 50S ribosomal protein L28 [K02902]
X792_02330: 50S ribosomal protein L29 [K02904]
X792_02380: 50S ribosomal protein L30 [K02907]
X792_06205: 50S ribosomal protein L31 [K02909]
X792_05935: 50S ribosomal protein L32 [K02911]
X792_04550: 50S ribosomal protein L33 [K02913]
X792_04795: 50S ribosomal protein L34 [K02914]
X792_03480: 50S ribosomal protein L35 [K02916]
rpmJ (X792_02410): 50S ribosomal protein L36 [K02919]
X792_04685: 16S ribosomal RNA [K01977]
X792_00280: 5S ribosomal RNA [K01985]
